One subsystem of batch_ecHMR2 (SysBioChalmers/EnzymeConstrained_humanModels), a genome-scale metabolic model of Homo sapiens: 27 reactions and 8 genes.

1. HMR_2117
   H+ + NADPH + O2 + vitamin D3 → calcidiol + H2O + NADP+  (mitochondria)
   Genes: CYP2E1 or CYP27A1

2. (reversible)
   calcidiol + H+ + NADPH + O2 → 23s,25-dihydroxyvitamin D3 + H2O + NADP+  (mitochondria)
   Genes: COQ6 or CYP2E1 or CYP4V2

3. HMR_2130
   23s,25-dihydroxyvitamin D3 + H2O + NADP+ → calcidiol + H+ + NADPH + O2  (mitochondria)
   Genes: COQ6 or CYP2E1 or CYP4V2

4. HMR_2132
   23s,25-dihydroxyvitamin D3 + H+ + NADH + O2 → 23S,25,26-trihydroxyvitamin D3 + H2O + NAD+  (mitochondria)
   Genes: COQ6 or CYP2E1 or CYP4V2

5. HMR_2134
   23S,25,26-trihydroxyvitamin D3 + O2 → 25-hydroxyvitamin D3-26,23-lactol + H2O2  (mitochondria)
   Genes: COQ6 or CYP2E1 or CYP4V2

6. HMR_2136
   25-hydroxyvitamin D3-26,23-lactol + O2 → 25-hydroxyvitamin D3-26,23-lactone + H2O2  (mitochondria)
   Genes: COQ6 or CYP2E1 or CYP4V2

7. HMR_2118
   calcidiol + H+ + NADPH + O2 → calcitriol + H2O + NADP+  (cytosol)
   Genes: LRP2 or CUBN or CYP27B1 or GC

8. HMR_2129
   calcidiol + H+ + NADPH + O2 → 23s,25-dihydroxyvitamin D3 + H2O + NADP+  (cytosol)
   Genes: COQ6 or CYP2E1 or CYP4V2

9. HMR_2131
   23s,25-dihydroxyvitamin D3 + H+ + NADH + O2 → 23S,25,26-trihydroxyvitamin D3 + H2O + NAD+  (cytosol)
   Genes: COQ6 or CYP2E1 or CYP4V2

10. HMR_2133
   23S,25,26-trihydroxyvitamin D3 + O2 → 25-hydroxyvitamin D3-26,23-lactol + H2O2  (cytosol)
   Genes: COQ6 or CYP2E1 or CYP4V2

11. HMR_2135
   25-hydroxyvitamin D3-26,23-lactol + O2 → 25-hydroxyvitamin D3-26,23-lactone + H2O2  (cytosol)
   Genes: COQ6 or CYP2E1 or CYP4V2

12. HMR_2142
   calcitetrol + NADPH + O2 → 24-oxo-1alpha,25-dihydroxyvitamin D3 + H+ + H2O + NADP+  (cytosol)
   Genes: COQ6 or CYP2E1 or CYP4V2

13. HMR_2144
   24-oxo-1alpha,25-dihydroxyvitamin D3 + H+ + NADPH + O2 → 24-oxo-1alpha,23,25-trihydroxyvitamin D3 + H2O + NADP+  (cytosol)
   Genes: COQ6 or CYP2E1 or CYP4V2

14. HMR_8003
   24R,25-dihyoxyvitamin D2 + H+ + NADPH + O2 → 1-alpha,24R,25-trihydroxyvitamin D2 + H2O + NADP+  (mitochondria)

15. HMR_8005
   1-alpha,25-dihydroxyvitamin D2 + H+ + NADPH + O2 → 1-alpha,24R,25-trihydroxyvitamin D2 + H2O + NADP+  (mitochondria)

16. HMR_8006
   (24R)-24,25-dihydroxycalciol + H+ + NADPH + O2 → calcitetrol + H2O + NADP+  (mitochondria)

17. HMR_2143
   calcitetrol + NADPH + O2 → 24-oxo-1alpha,25-dihydroxyvitamin D3 + H+ + H2O + NADP+  (mitochondria)
   Genes: COQ6 or CYP2E1 or CYP4V2

18. HMR_2145
   24-oxo-1alpha,25-dihydroxyvitamin D3 + H+ + NADPH + O2 → 24-oxo-1alpha,23,25-trihydroxyvitamin D3 + H2O + NADP+  (mitochondria)
   Genes: COQ6 or CYP2E1 or CYP4V2

19. HMR 2114
   provitamin D3 → vitamin D3  (cytosol)

20. (reversible)
   vitamin D3 → previtamin D3  (cytosol)

21. HMR_8011
   previtamin D3 → provitamin D3  (cytosol)

22. (reversible)
   provitamin D3 → previtamin D3  (cytosol)

23. HMR_8013
   previtamin D3 → tachysterol 3  (cytosol)

24. (reversible)
   tachysterol 3 → previtamin D3  (cytosol)

25. HMR_8014
   previtamin D3 → vitamin D3  (cytosol)

26. (reversible)
   previtamin D3 → lumisterol 3  (cytosol)

27. HMR_8012
   lumisterol 3 → previtamin D3  (cytosol)

Subsystem: Vitamin D metabolism